# Cardiolipin Biosynthesis CL(14:0/a-15:0/a-15:0/22:0) (SMP0221686)

Organism: Homo sapiens
Category: Metabolic

## Description
Cardiolipin (CL) is an important component of the inner mitochondrial membrane where it constitutes about 20% of the total lipid composition. It is essential for the optimal function of numerous enzymes that are involved in mitochondrial energy metabolism (Wikipedia). Cardiolipin biosynthesis occurs mainly in the mitochondria, but there also exists an alternative synthesis route for CDP-diacylglycerol that takes place in the endoplasmic reticulum. This second route may supplement this pathway. All membrane-localized enzymes are coloured dark green in the image. First, dihydroxyacetone phosphate (or glycerone phosphate) from glycolysis is used by the cytosolic enzyme glycerol-3-phosphate dehydrogenase [NAD(+)] to synthesize sn-glycerol 3-phosphate. Second, the mitochondrial outer membrane enzyme glycerol-3-phosphate acyltransferase esterifies an acyl-group to the sn-1 position of sn-glycerol 3-phosphate to form 1-acyl-sn-glycerol 3-phosphate (lysophosphatidic acid or LPA). Third, the enzyme 1-acyl-sn-glycerol-3-phosphate acyltransferase converts LPA into phosphatidic acid (PA or 1,2-diacyl-sn-glycerol 3-phosphate) by esterifying an acyl-group to the sn-2 position of the glycerol backbone. PA is then transferred to the inner mitochondrial membrane to continue cardiolipin synthesis. Fourth, magnesium-dependent phosphatidate cytidylyltransferase catalyzes the conversion of PA into CDP-diacylglycerol. Fifth, CDP-diacylglycerol--glycerol-3-phosphate 3-phosphatidyltransferase synthesizes phosphatidylglycerophosphate (PGP). Sixth, phosphatidylglycerophosphatase and protein-tyrosine phosphatase dephosphorylates PGP to form phosphatidylglycerol (PG). Last, cardiolipin synthase catalyzes the synthesis of cardiolipin by transferring a phosphatidyl group from a second CDP-diacylglycerol to PG. It requires a divalent metal cation cofactor.

## Proteins
Glycerol-3-phosphate dehydrogenase [NAD(+)], cytoplasmic (GPD1, P21695); 1-Acyl-sn-glycerol-3-phosphate acyltransferase epsilon (AGPAT5, Q9NUQ2); Phosphatidate cytidylyltransferase 2 (CDS2, O95674); CDP-diacylglycerol--glycerol-3-phosphate 3-phosphatidyltransferase, mitochondrial (PGS1, Q32NB8); Phosphatidylglycerophosphatase and protein-tyrosine phosphatase 1 (PTPMT1, Q8WUK0); Cardiolipin synthase (CRLS1, Q9UJA2); Glycerol-3-phosphate acyltransferase

## Genes in the diagram
GPAM

## Metabolites
CDP-DG(14:0/18:1(9Z)); Coenzyme A; Cytidine monophosphate; Cytidine triphosphate; Dihydroxyacetone phosphate; Glycerol 3-phosphate; Hydrogen Ion; LysoPA(14:0/0:0); NAD; NADH; Oleoyl-CoA; PA(14:0/18:1(9Z)); PG(16:0/16:0); PGP(14:0/18:1(9Z)); Phosphate; Pyrophosphate; Tetradecanoyl-CoA ; Water

## Reactions among these elements
1. Dihydroxyacetone phosphate + NADH => Glycerol 3-phosphate + NAD; enzyme: Glycerol-3-phosphate dehydrogenase [NAD(+)], cytoplasmic (GPD1)
2. CDP-DG(14:0/18:1(9Z)) + Glycerol 3-phosphate => PGP(14:0/18:1(9Z)) + Cytidine monophosphate; enzyme: CDP-diacylglycerol--glycerol-3-phosphate 3-phosphatidyltransferase, mitochondrial
3. Tetradecanoyl-CoA  + Glycerol 3-phosphate => Coenzyme A + LysoPA(14:0/0:0); enzyme: Glycerol-3-phosphate acyltransferase (GPAM), glycerol-3-phosphate acyltransferase
4. LysoPA(14:0/0:0) + Oleoyl-CoA => Coenzyme A + PA(14:0/18:1(9Z)); enzyme: 1-Acyl-sn-glycerol-3-phosphate acyltransferase epsilon

## References
PMID 16678169, PMID 21173190, PMID 22409430, PMID 16460752, PMID 24549054, PMID 7772607, PMID 14702039, PMID 17974005